# Cardiolipin Biosynthesis CL(20:3(11Z,14Z,17Z)/20:5(5Z,8Z,11Z,14Z,17Z)/20:2(11Z,14Z)/22:5(4Z,7Z,10Z,13Z,16Z)) (SMP0337701)

Organism: Mus musculus
Category: Metabolite Pathway / Metabolic

## Summary
Cardiolipin (CL) is an important component of the inner mitochondrial membrane where it constitutes about 20% of the total lipid composition. It is essential for the optimal function of numerous enzymes that are involved in mitochondrial energy metabolism (Wikipedia). Cardiolipin biosynthesis occurs mainly in the mitochondria, but there also exists an alternative synthesis route for CDP-diacylglycerol that takes place in the endoplasmic reticulum. This second route may supplement this pathway. All membrane-localized enzymes are coloured dark green in the image. First, dihydroxyacetone phosphate (or glycerone phosphate) from glycolysis is used by the cytosolic enzyme glycerol-3-phosphate dehydrogenase [NAD(+)] to synthesize sn-glycerol 3-phosphate. Second, the mitochondrial outer membrane enzyme glycerol-3-phosphate acyltransferase esterifies an acyl-group to the sn-1 position of sn-glycerol 3-phosphate to form 1-acyl-sn-glycerol 3-phosphate (lysophosphatidic acid or LPA). Third, the enzyme 1-acyl-sn-glycerol-3-phosphate acyltransferase converts LPA into phosphatidic acid (PA or 1,2-diacyl-sn-glycerol 3-phosphate) by esterifying an acyl-group to the sn-2 position of the glycerol backbone. PA is then transferred to the inner mitochondrial membrane to continue cardiolipin synthesis. Fourth, magnesium-dependent phosphatidate cytidylyltransferase catalyzes the conversion of PA into CDP-diacylglycerol. Fifth, CDP-diacylglycerol--glycerol-3-phosphate 3-phosphatidyltransferase synthesizes phosphatidylglycerophosphate (PGP). Sixth, phosphatidylglycerophosphatase and protein-tyrosine phosphatase dephosphorylates PGP to form phosphatidylglycerol (PG). Last, cardiolipin synthase catalyzes the synthesis of cardiolipin by transferring a phosphatidyl group from a second CDP-diacylglycerol to PG. It requires a divalent metal cation cofactor.

## Proteins
Glycerol-3-phosphate dehydrogenase [NAD(+)], cytoplasmic (Gpd1, P13707); Glycerol-3-phosphate dehydrogenase [NAD(+)], cytoplasmic (Gpd1, Q5DTS5); 1-Acyl-sn-glycerol-3-phosphate acyltransferase epsilon (Agpat5, Q9D1E8); 1-acyl-sn-glycerol-3-phosphate acyltransferase epsilon (Agpat5, Q8CGN6); Phosphatidate cytidylyltransferase 2 (Cds2, Q99L43); Phosphatidate cytidylyltransferase 2 (Cds2, Q6NSU1); CDP-diacylglycerol--glycerol-3-phosphate 3-phosphatidyltransferase, mitochondrial (Pgs1, Q8BHF7); CDP-diacylglycerol--glycerol-3-phosphate 3-phosphatidyltransferase, mitochondrial (Pgs1, Q8R4R7); Phosphatidylglycerophosphatase and protein-tyrosine phosphatase 1 (Ptpmt1, Q66GT5); Phosphatidylglycerophosphatase and protein-tyrosine phosphatase 1 (Ptpmt1, Q9D622); Glycerol-3-phosphate acyltransferase; Cardiolipin synthase

## Genes in the diagram
Gpam, Crls1

## Metabolites
Coenzyme A; Cytidine monophosphate; Cytidine triphosphate; Dihydroxyacetone phosphate; Eicosapentaenoyl-CoA; Eicosatrienoyl-CoA; Glycerol 3-phosphate; Hydrogen Ion; NAD; NADH; PG(16:0/16:0); Phosphate; Pyrophosphate; Water

## Reactions among these elements
1. Dihydroxyacetone phosphate + NADH => Glycerol 3-phosphate + NAD; catalyst: Glycerol-3-phosphate dehydrogenase [NAD(+)], cytoplasmic (Gpd1)

## References
PMID 3027100, PMID 3755721, PMID 3015943, PMID 1721057, PMID 16682971, PMID 16141072